SRR9205690.asm1 (Gibbons-Lab/2021_microbiome_course_data), a genome-scale metabolic model of an organism or community that the file does not name: subsystems with one or two reactions
The model file names no subsystems; reactions are grouped by the subsystem or pathway that their identifiers have in BiGG, VMH, KEGG or MetaCyc, so a group may be only a fragment of its pathway.

Alternate Carbon
- H+ + L-Lactaldehyde + NADPH <-> 1,3-Propanediol + NADP+ in the cytosol. 1,3-propanediol dehydrogenase, encoded by k141_17_16.

Pantothenate and CoA biosynthesis
- 2-Dehydropantoate <-> 3-Methyl-2-oxobutanoate + Formaldehyde in the cytosol. 2-dehydropantoate formaldehyde-lyase (3-methyl-2-oxobutanoate-forming) (EC 2.1.2.11, 4.1.2.12), encoded by k141_20_31.
- Beta-Alanine + ATP + (R)-Pantoate -> AMP + H+ + (R)-Pantothenate + Diphosphate in the cytosol. Pantoate---beta-alanine ligase (EC 6.3.2.1), encoded by k141_51_72.

Urea cycle and metabolism of amino groups
- 4-Aminobutanal + H2O + NADP+ <-> 4-Aminobutanoate + 2 H+ + NADPH in the cytosol. 4-Aminobutyraldehyde:NAD+ oxidoreductase (EC 1.2.1.3), no gene assigned.

Transport of unknown mechanism
- 4-Aminobenzoate [cytosol] <-> 4-Aminobenzoate [extracellular space]. 4 Aminobenzoate mitochondrial transport via diffusion, no gene assigned.
- Isobutanol [cytosol] -> Isobutanol [extracellular space]. IBTOLt, no gene assigned.

PHB byosynthesis
- Acetoacetyl-CoA + H+ + NADPH <-> (R)-3-Hydroxybutyryl-CoA + NADP+ in the cytosol. Acetoacetyl CoA reductase (EC 1.1.1.36), encoded by k141_48_57.

Aminosugars metabolism
- N-Acetyl-D-glucosamine 6-phosphate <-> N-Acetyl-D-glucosamine 1-phosphate in the cytosol. Phosphoacetylglucosamine mutase (EC 5.4.2.3), no gene assigned.

Alternate Carbon, Butanediol Metabolism
- R Acetoin + CoA + NAD+ -> Acetaldehyde + Acetyl-CoA + H+ + NADH in the cytosol. Acetoin dehydrogenase, encoded by k141_68_172.

Amino acid metabolism: Cysteine and Methionine metabolism
- O Acetyl L homoserine + Hydrogen sulfide -> Acetate + L-Homocysteine + H+ in the cytosol. O-aceytlhomoserine thiol lyase, encoded by k141_68_126.

IMP Biosynthesis
- 5-amino-1-(5-phospho-D-ribosyl)imidazole + CO2 <-> 5-amino-1-(5-phospho-D-ribosyl)imidazole-4-carboxylate + H+ in the cytosol. Phosphoribosylaminoimidazole carboxylase (EC 4.1.1.21), encoded by k141_35_21 or k141_35_22 or (k141_35_21 and k141_35_22).

Glycerolipid metabolism
- D-Glyceraldehyde + H+ + NADPH <-> Glycerol + NADP+ in the cytosol. Alcohol dehydrogenase  glycerol  NADP (EC 1.1.1.2, 1.1.1.21, 1.1.1.372, 1.1.1.72), encoded by k141_35_87 or k141_43_43 or k141_66_23.

Ubiquinone Biosynthesis
- 2-Demethylmenaquinone 8 + S-Adenosyl-L-methionine + H+ -> S-Adenosyl-L-homocysteine + Menaquinol 8 in the cytosol. S-adenosylmethione:2-demthylmenaquinone methyltransferase (menaquinone 8), encoded by k141_72_167.

beta-Alanine metabolism
- L-Carnosine + H2O -> Beta-Alanine + L-Histidine in the cytosol. Nalpha-(beta-alanyl)-L-histidine hydrolase IR, encoded by k141_25_13 or k141_58_8 or k141_68_20.
- Beta-Alanine + Pyruvate <-> L-Alanine + Malonate semialdehyde in the cytosol. B alanine pyruvate aminotransferase (EC 2.6.1.18), no gene assigned.

Cofactor and Prosthetic Group Biosynthesis, Pantothenate and CoA Biosynthesis
- ATP + H+ + Pantetheine 4'-phosphate -> Dephospho-CoA + Diphosphate in the cytosol. ATP:pantetheine-4'-phosphate adenylyltransferase (EC 2.7.7.3), encoded by k141_30_53.

Urea cycle/amino group metabolism
- L-Arginine + H2O -> Ornithine + Urea in the cytosol. Arginase (EC 3.5.3.1), encoded by k141_35_181.

Phenylalanine, tyrosine and tryptophan biosynthesis
- L-Arogenate + NAD+ -> CO2 + H+ + NADH + L-Tyrosine in the cytosol. ARNO, encoded by k141_14_11.
- NADP+ + Quinate <-> 3-Dehydroquinate + H+ + NADPH in the cytosol. Quinate dehydrogenase  NADP, encoded by k141_68_40.

Cell Envelope Biosynthesis, Cellulose Metabolism
- Cellobiose + H2O -> 2 D-Glucose in the periplasm. Beta glucosidase  periplasmic, encoded by k141_62_255.

ROS Detoxification
- 2 Hydrogen peroxide -> 2 H2O + O2 in the cytosol. Catalase (EC 1.11.1.21, 1.11.1.6), encoded by k141_25_23 or k141_72_178.
- 2 H+ + 2 Superoxide anion -> Hydrogen peroxide + O2 in the cytosol. Superoxide dismutase (EC 1.15.1.1), encoded by k141_62_436.

Other Amino Acid Metabolism
- Choline + NAD+ -> Betaine aldehyde + H+ + NADH in the cytosol. Choline dehydrogenase (EC 1.1.1.1), encoded by k141_35_87 or k141_66_23.

Other function
- Choline + FAD -> Betaine aldehyde + FADH2 in the cytosol. Choline dehydrogenase  FAD dependent (EC 1.1.99.1), encoded by k141_66_23.

Membrane bioenergetics
- 2 H+ [cytosol] + Menaquinol 7 [cytosol] + 0.5 O2 [cytosol] -> H2O [cytosol] + 2 H+ [extracellular space] + Menaquinone 7 [cytosol]. Menaquinol oxidase  71 protons, encoded by k141_35_145 or (k141_35_145 and k141_35_146).

Energy Metabolism
- FADH2 + Menaquinone 8 -> FAD + Menaquinol 8 in the cytosol. Menaquinone:FAD oxidoreductase, encoded by k141_53_155 or (k141_53_155 and k141_53_156).
- Hydrogen [cytosol] + 2 H+ [cytosol] + Menaquinone 8 [cytosol] -> 2 H+ [extracellular space] + Menaquinol 8 [cytosol]. Hydrogenase (menaquinone8: 2 protons), encoded by k141_15_55.

Cholesterol metabolism
- Farnesyl diphosphate + Isopentenyl diphosphate -> Geranylgeranyl diphosphate + Diphosphate in the cytosol. Farnesyltranstransferase (EC 2.5.1.29), encoded by k141_40_46 or k141_62_117 or k141_72_60.

Alternate Carbon, Ascorbate and Aldarate Metabolism
- D-Glucuronate + H2O + NAD+ <-> D-Glucarate + 2 H+ + NADH in the cytosol. Glucoronate dehydrogenase, no gene assigned.

Glucan Metabolism
- Beta-1,3/1,4-glucan (Barley, n=4, Glc beta1->3,4 Glc) + 3 H2O -> 4 D-Glucose in the cytosol. Glucan hydrolysis by beta-1,4- and beta-1,3 glucosidase, encoded by k141_62_255 or k141_71_68.
- Beta-1,3/1,4-glucan (Barley, n=6, Glc beta1->3,4 Glc) + 5 H2O -> 6 D-Glucose in the cytosol. Glucan hydrolysis by beta-1,4- and beta-1,3 glucosidase, encoded by k141_62_255 or k141_71_68.

Putative Transporters
- 4-Aminobutanoate [cytosol] + L-Glutamate [extracellular space] <-> 4-Aminobutanoate [extracellular space] + L-Glutamate [cytosol]. 4-aminobutyrate/glutamate antiport, encoded by k141_62_487.

Glyoxylate Metabolism
- Glyoxylate + H+ + NADH -> Glycolate + NAD+ in the cytosol. Glycolate dehydrogenase (NAD) (EC 1.1.1.26, 1.1.1.29, 1.1.1.79), encoded by k141_53_55.

Photorespiration/Glyoxylate Degredation
- Glyoxylate + H+ + NADH + Ammonium -> Glycine + H2O + NAD+ in the cytosol. Gylcine dehydrogenase (deamidating), encoded by k141_58_4.

Glutathione metabolism
- 2 Reduced glutathione + Hydrogen peroxide -> Oxidized glutathione + 2 H2O in the cytosol. Glutathione peridoxase (EC 1.11.1.9), encoded by k141_62_121 or k141_68_153.

Teichoic acid biosynthesis
- All trans Hexaprenyl diphosphate + Isopentenyl diphosphate -> All-trans-Heptaprenyl diphosphate + Diphosphate in the cytosol. Trans-hexaprenyltranstransferase (EC 2.5.1.-), encoded by k141_72_60.

Sulfite metabolism
- Mercaptopyruvate + Sulfite -> Pyruvate + Thiosulfate in the cytosol. 3-Mercaptopyruvate:Cyanide Sulfurtransferase, no gene assigned.

Citrate cycle (TCA cycle)
- Isocitrate + NAD+ <-> 2-Oxoglutarate + CO2 + NADH in the cytosol. Isocitrate dehydrogenase (NAD) (EC 1.1.1.286, 1.1.1.41), encoded by k141_32_29.

Fatty acid elongation
- Acetyl-CoA + 20 H+ + 7 Malonyl CoA + 14 NADPH -> 7 CO2 + 8 CoA + 6 H2O + Hexadecanoate (n-C16:0) + 14 NADP+ in the cytosol. B-ketoacyl synthetase (palmitate, n-C16:0) (EC 2.3.1.41, 2.3.1.85), encoded by (k141_14_8 and k141_62_498) or (k141_14_8 and k141_48_57 and k141_51_2) or (k141_14_8 and k141_48_57 and k141_51_2 and k141_62_498 and k141_72_165).

Laminarine Metabolism
- H2O + Laminaribiose -> 2 D-Glucose in the cytosol. Laminaribiase, encoded by k141_62_255 or k141_71_68.

Lysine metabolism
- L-Lysine <-> D-Lysine in the cytosol. Lysine racemase (EC 5.1.1.5, 5.1.1.9), encoded by k141_71_40.

Mannan Metabolism
- H2O + Mannotriose (beta-1,4) -> D-Mannose + Mannobiose (beta-1,4) in the cytosol. Mannase, encoded by k141_52_17.
- H2O + Mannobiose (beta-1,4) -> 2 D-Mannose in the cytosol. Mannase, encoded by k141_52_17.

Cofactor and Prosthetic Group Biosynthesis, Terpenoid backbone biosynthesis
- 2-C-methyl-D-erythritol 4-phosphate + CTP + H+ -> 4-(cytidine 5'-diphospho)-2-C-methyl-D-erythritol + Diphosphate in the cytosol. 2-C-methyl-D-erythritol 4-phosphate cytidylyltransferase, encoded by k141_51_65.

Inositol phosphate metabolism
- D-Glucose 6-phosphate -> 1D-myo-Inositol 1-phosphate in the cytosol. Myo Inositol 1 phosphate synthase (EC 5.5.1.4), no gene assigned.

Cofactor biosynthesis: Folate biosynthesis
- 2 H+ + 5,10-Methylenetetrahydrofolate + NADPH -> 5-Methyltetrahydrofolate + NADP+ in the cytosol. 5, 10 methylenetetrahydrofolate reductase NADPH (EC 1.5.1.20), encoded by k141_30_139 or k141_30_140.

Other
- H+ + Ammonia <-> Ammonium in the cytosol. Ammomnium proton dissociation, spontaneous (no gene).

Biomass and maintenance functions
- ATP + H2O -> ADP + H+ + Phosphate in the cytosol. Nucleoside-triphosphatase (ATP) (EC 3.6.1.15, 3.6.1.3, 3.6.1.5, 3.6.1.8, 3.6.3.1, 3.6.3.10, 3.6.3.11, 3.6.3.12, 3.6.3.14, 3.6.3.15, 3.6.3.16, 3.6.3.17, 3.6.3.18, 3.6.3.19, 3.6.3.2, 3.6.3.20, 3.6.3.21, 3.6.3.22, 3.6.3.23, 3.6.3.24, 3.6.3.25, 3.6.3.26, 3.6.3.27, 3.6.3.28, 3.6.3.29, 3.6.3.3, 3.6.3.30, 3.6.3.31, 3.6.3.32, 3.6.3.33, 3.6.3.34, 3.6.3.35, 3.6.3.36, 3.6.3.37, 3.6.3.38, 3.6.3.39, 3.6.3.4, 3.6.3.40, 3.6.3.41, 3.6.3.42, 3.6.3.43, 3.6.3.44, 3.6.3.46, 3.6.3.47, 3.6.3.48, 3.6.3.49, 3.6.3.5, 3.6.3.50, 3.6.3.51, 3.6.3.52, 3.6.3.53, 3.6.3.54, 3.6.3.6, 3.6.3.7, 3.6.3.8, 3.6.3.9, 3.6.4.1, 3.6.4.10, 3.6.4.11, 3.6.4.12, 3.6.4.13, 3.6.4.2, 3.6.4.3, 3.6.4.4, 3.6.4.5, 3.6.4.6, 3.6.4.7, 3.6.4.8, 3.6.4.9), encoded by k141_53_209 or k141_62_144.
- ATP + H2O -> ADP + H+ + Phosphate in the cytosol. ATP maintenance requirement (EC 3.6.1.15, 3.6.1.3, 3.6.1.5), no gene assigned.

Nitrite metabolism
- Nitrate + Reduced thioredoxin -> H2O + Nitrite + Oxidized thioredoxin in the cytosol. NTRARz, encoded by k141_62_121.

Ubiquinone and other terpenoid-quinone biosynthesis
- All-trans-Heptaprenyl diphosphate + Isopentenyl diphosphate -> All-trans-Octaprenyl diphosphate + Diphosphate in the cytosol. R05611, no gene assigned.

Vitamin B6 metabolism
- 2-Oxoglutarate + Pyridoxamine 5'-phosphate -> D-Glutamate + Pyridoxal 5'-phosphate in the cytosol. P52O, no gene assigned.

Gluconeogenesis
- H+ + Lipoamide + Pyruvate -> S-Acetyldihydrolipoamide + CO2 in the cytosol. Pyruvate dehydrogenase (lipoamide) (EC 1.2.4.1), encoded by k141_68_172.
- S-Acetyldihydrolipoamide + CoA <-> Acetyl-CoA + Dihydrolipoamide in the cytosol. Pyruvate dehydrogenase (dihydrolipoamide) reversible (EC 2.3.1.12, 2.3.1.168), no gene assigned.

Aromatic Compounds Degradation, Phenylacetyl CoA Catabolom
- H2O + Phenethylamine + Pyrroloquinoline-quinone -> Ammonium + Phenylacetaldehyde + Reduced pyrroloquinoline-quinone in the periplasm. Phenethylamine pqq  oxidoreductase  deaminating, no gene assigned.

Vitamins and Cofactor Biosynthesis
- D-4'-Phosphopantothenate + CTP + L-Cysteine -> N-((R)-4-Phosphopantothenoyl)-L-cysteine + CDP + H+ + Phosphate in the cytosol. Phosphopantothenate-cysteine ligase (EC 6.3.2.5), encoded by k141_62_393.

CoA Biosynthesis
- D-4'-Phosphopantothenate + ATP + L-Cysteine -> N-((R)-4-Phosphopantothenoyl)-L-cysteine + AMP + H+ + Diphosphate in the cytosol. 4'-Phosphopantothenate:L-cysteine ligase (EC 6.3.2.5), encoded by k141_62_393.

Translation
- Alpha-D-Ribose 5-phosphate + Uracil -> H2O + Pseudouridine 5 phosphate in the cytosol. Pseudouridylate synthase, encoded by k141_62_16.

PEP-dependent transporter
- Phosphoenolpyruvate [cytosol] + D-Sorbitol [extracellular space] -> Pyruvate [cytosol] + D-Sorbitol 6-phosphate [cytosol]. D-sorbitol transport via PEP:Pyr PTS, encoded by k141_48_62.

Glycogen and sucrose metabolism
- D-Fructose 6-phosphate + UDPglucose -> H+ + Sucrose 6-phosphate + UDP in the cytosol. Sucrose phosphate synthase (EC 2.4.1.14), encoded by k141_62_149.

Thiamine metabolism
- ATP + Thiamin -> AMP + H+ + Thiamine diphosphate in the cytosol. Thiamine diphosphokinase (EC 2.7.6.2), no gene assigned.

Tryptophan metabolism
- 2-Oxoglutarate + L-Tryptophan <-> L-Glutamate + Indolepyruvate in the cytosol. Tryptophan transaminase (EC 2.6.1.27), encoded by k141_35_157 or k141_53_30.

Aminosugar metabolism
- H2O + UDP-N-acetyl-D-glucosamine <-> N-Acetyl-D-mannosamine + H+ + UDP in the cytosol. UDP-N-acetyl-D-glucosamine 2-epimerase (Hydrolysis) (EC 3.2.1.183, 5.1.3.14, 5.1.3.7), encoded by k141_62_51 or k141_72_98.
- UDP-N-acetyl-D-glucosamine <-> UDP-N-acetyl-D-galactosamine in the cytosol. UDP-N-acetylglucosamine 4-epimerase (EC 5.1.3.2, 5.1.3.7), encoded by k141_43_70 or k141_62_51.

Peptidoglycan Metabolism
- Undecaprenyl-diphospho-N-acetylmuramoyl-L-alanyl-gamma-D-glutamyl-L-lysyl-D-alanyl-D-alanine + UDP-N-acetyl-D-glucosamine -> H+ + Undecaprenyl-diphospho-N-acetylmuramoyl-(N-acetylglucosamine)-L-alanyl-gamma-D-glutamyl-L-lysyl-D-alanyl-D-alanine + UDP in the cytosol. UDP-N-acetylglucosamine-N-acetylmuramyl-(pentapeptide)pyrophosphoryl-undecaprenol N-acetylglucosamine transferase (EC 2.4.1.227), encoded by k141_72_41.